blankName (saracardoso/Metabolic_Models): Chondroitin / heparan sulfate biosynthesis
Organism: Homo sapiens
45 reactions and 44 genes.

1. MAR07200, EC 2.4.2.26
   [protein]-L-serine + UDP-xylose → H+ + UDP + Xyl-L-Ser-[protein]  (endoplasmic reticulum)
   Genes: XYLT2 or XYLT1

2. MAR07202, EC 2.4.1.133
   UDP-galactose + Xyl-L-Ser-[protein] → Gal-Xyl-L-Ser-[protein] + H+ + UDP  (Golgi apparatus)
   Genes: B4GALT7

3. MAR07203, EC 2.4.1.134
   Gal-Xyl-L-Ser-[protein] + UDP-galactose → Gal2-Xyl-L-Ser-[protein] + H+ + UDP  (Golgi apparatus)
   Genes: B3GALT6

4. MAR07205, EC 2.4.1.135
   Gal2-Xyl-L-Ser-[protein] + UDP-glucuronate → 3-beta-D-glucuronosyl-3-beta-D-galactosyl-4-beta-D-galactosyl-O-beta-D-xylosylprotein + H+ + UDP  (Golgi apparatus)
   Genes: B3GAT1 or B3GAT2 or B3GAT3

5. MAR07206, EC 2.4.1.174
   3-beta-D-glucuronosyl-3-beta-D-galactosyl-4-beta-D-galactosyl-O-beta-D-xylosylprotein + UDP-N-acetyl-D-galactosamine → chondroitin sulfate precursor (GalNAc-GlcA-(Gal)2-Xyl-L-Ser (protein)) + H+ + UDP  (Golgi apparatus)
   Genes: CSGALNACT1 or CSGALNACT2

6. MAR07491, EC 2.8.2.5, 2.8.2.35
   chondroitin sulfate precursor (GalNAc-GlcA-(Gal)2-Xyl-L-Ser (protein)) + 2 PAPS → chondroitin sulfate A (GalNAc4S-GlcA), B (IdoA2S-GalNAc4S), and E (GalNAc4,6diS-GlcA), precursor 1 + 2 H+ + 2 PAP  (Golgi apparatus)
   Genes: CHST12 or CHST14 or CHST11 or CHST13

7. MAR07492, EC 2.8.2.17
   chondroitin sulfate A (GalNAc4S-GlcA), B (IdoA2S-GalNAc4S), and E (GalNAc4,6diS-GlcA), precursor 1 + 2 PAPS → chondroitin sulfate E (GalNAc4,6diS-GlcA), precursor 2 + 2 H+ + 2 PAP  (Golgi apparatus)
   Genes: CHST7

8. MAR07493, EC 2.4.1.175, 2.4.1.226
   chondroitin sulfate E (GalNAc4,6diS-GlcA), precursor 2 + UDP-glucuronate → chondroitin sulfate E (GalNAc4,6diS-GlcA), precursor 3 + H+ + UDP  (Golgi apparatus)
   Genes: CHPF2 or CHPF or CHSY1 or CHSY3

9. MAR07494, EC 2.4.1.226
   chondroitin sulfate E (GalNAc4,6diS-GlcA), precursor 3 + UDP-N-acetylglucosamine → chondroitin sulfate E (GalNAc4,6diS-GlcA), precursor 4 + H+ + UDP  (Golgi apparatus)
   Genes: CHPF or CHSY1 or CSGALNACT1 or CSGALNACT2 or CHSY3

10. MAR07551
   chondroitin sulfate E (GalNAc4,6diS-GlcA), precursor 4 + PAPS → chondroitin sulfate E (GalNAc4,6diS-GlcA), precursor 5a + H+ + PAP  (Golgi apparatus)
   Genes: CHST12 or CHST14 or CHST11 or CHST13

11. MAR07553, EC 2.8.2.17
   chondroitin sulfate E (GalNAc4,6diS-GlcA), precursor 5a + PAPS → chondroitin sulfate E (GalNAc4,6diS-GlcA) proteoglycan + H+ + PAP  (Golgi apparatus)
   Genes: CHST7

12. MAR07552, EC 2.8.2.17, 2.8.2.33
   chondroitin sulfate E (GalNAc4,6diS-GlcA), precursor 4 + PAPS → chondroitin sulfate E (GalNAc4,6diS-GlcA), precursor 5b + H+ + PAP  (Golgi apparatus)
   Genes: CHST3 or CHST7 or CHST15 Closed in the default model.

13. MAR07554
   chondroitin sulfate E (GalNAc4,6diS-GlcA), precursor 5b + PAPS → chondroitin sulfate E (GalNAc4,6diS-GlcA) proteoglycan + H+ + PAP  (Golgi apparatus)
   Evidence: PMID 10956661 Closed in the default model.

14. MAR07495, EC 2.4.1.175, 2.4.1.226
   chondroitin sulfate A (GalNAc4S-GlcA), B (IdoA2S-GalNAc4S), and E (GalNAc4,6diS-GlcA), precursor 1 + UDP-glucuronate → chondroitin sulfate A (GalNAc4S-GlcA) and B (IdoA2S-GalNAc4S), precursor 2 + H+ + UDP  (Golgi apparatus)
   Genes: CHPF2 or CHPF or CHSY1 or CHSY3 Closed in the default model.

15. MAR07496, EC 2.4.1.226
   chondroitin sulfate A (GalNAc4S-GlcA) and B (IdoA2S-GalNAc4S), precursor 2 + UDP-N-acetylglucosamine → chondroitin sulfate A (GalNAc4S-GlcA) and B (IdoA2S-GalNAc4S), precursor 3 + H+ + UDP  (Golgi apparatus)
   Genes: CHPF or CHSY1 or CSGALNACT1 or CSGALNACT2 or CHSY3 Closed in the default model.

16. MAR07497
   chondroitin sulfate A (GalNAc4S-GlcA) and B (IdoA2S-GalNAc4S), precursor 3 → chondroitin sulfate B (IdoA2S-GalNAc4S), precursor 4  (Golgi apparatus) Closed in the default model.

17. MAR07509, EC 2.8.2.5, 2.8.2.35
   chondroitin sulfate B (IdoA2S-GalNAc4S), precursor 4 + PAPS → chondroitin sulfate B (IdoA2S-GalNAc4s), precursor 5 + H+ + PAP  (Golgi apparatus)
   Genes: CHST12 or CHST14 or CHST11 or CHST13 Closed in the default model.

18. MAR07510, EC 5.1.3.19, 2.8.2.-
   chondroitin sulfate B (IdoA2S-GalNAc4s), precursor 5 + PAPS → chondroitin sulfate B - dermatan sulfate (IdoA2S-GalNAc4S) proteoglycan + H+ + PAP  (Golgi apparatus)
   Genes: DSE or UST Closed in the default model.

19. MAR07498
   chondroitin sulfate A (GalNAc4S-GlcA) and B (IdoA2S-GalNAc4S), precursor 3 + PAPS → chondroitin sulfate A (GalNAc4S-GlcA) proteoglycan + H+ + PAP  (Golgi apparatus)
   Genes: CHST12 or CHST14 or CHST11 or CHST13 Closed in the default model.

20. MAR07519, EC 2.8.2.17, 2.8.2.33
   chondroitin sulfate precursor (GalNAc-GlcA-(Gal)2-Xyl-L-Ser (protein)) + 2 PAPS → chondroitin sulfate C (GalNAc6S-GlcA) and D (GlcNAc6S-GlcA2S), precursor 1 + 2 H+ + 2 PAP  (Golgi apparatus)
   Genes: CHST3 or CHST7 or CHST15 Closed in the default model.

21. MAR07490
   chondroitin sulfate C (GalNAc6S-GlcA) and D (GlcNAc6S-GlcA2S), precursor 1 + 2 PAPS → chondroitin sulfate E (GalNAc4,6diS-GlcA), precursor 2 + 2 H+ + 2 PAP  (Golgi apparatus) Closed in the default model.

22. MAR07520, EC 2.4.1.175, 2.4.1.226
   chondroitin sulfate C (GalNAc6S-GlcA) and D (GlcNAc6S-GlcA2S), precursor 1 + UDP-glucuronate → chondroitin sulfate C (GalNAc6S-GlcA), precursor 2 + H+ + UDP  (Golgi apparatus)
   Genes: CHPF2 or CHPF or CHSY1 or CHSY3 Closed in the default model.

23. MAR07521, EC 2.4.1.226
   chondroitin sulfate C (GalNAc6S-GlcA), precursor 2 + UDP-N-acetylglucosamine → chondroitin sulfate C (GalNAc6S-GlcA), precursor 3 + H+ + UDP  (Golgi apparatus)
   Genes: CHPF or CHSY1 or CSGALNACT1 or CSGALNACT2 or CHSY3 Closed in the default model.

24. MAR07522, EC 2.8.2.17, 2.8.2.33
   chondroitin sulfate C (GalNAc6S-GlcA), precursor 3 + PAPS → chondroitin sulfate C (GalNAc6S-GlcA) proteoglycan + H+ + PAP  (Golgi apparatus)
   Genes: CHST3 or CHST7 or CHST15 Closed in the default model.

25. MAR07534, EC 2.8.2.-
   chondroitin sulfate C (GalNAc6S-GlcA) and D (GlcNAc6S-GlcA2S), precursor 1 + PAPS → chondroitin sulfate D (GlcNAc6S-GlcA2S) precursor 2 + H+ + PAP  (Golgi apparatus)
   Genes: UST Closed in the default model.

26. MAR07535, EC 2.4.1.175, 2.4.1.226
   chondroitin sulfate D (GlcNAc6S-GlcA2S) precursor 2 + UDP-glucuronate → chondroitin sulfate D (GlcNAc6S-GlcA2S), precursor 3 + H+ + UDP  (Golgi apparatus)
   Genes: CHPF2 or CHPF or CHSY1 or CHSY3 Closed in the default model.

27. MAR07536, EC 2.4.1.226
   chondroitin sulfate D (GlcNAc6S-GlcA2S), precursor 3 + UDP-N-acetylglucosamine → chondroitin sulfate D (GlcNAc6S-GlcA2S), precursor 4 + H+ + UDP  (Golgi apparatus)
   Genes: CHPF or CHSY1 or CSGALNACT1 or CSGALNACT2 or CHSY3 Closed in the default model.

28. MAR07537, EC 2.8.2.17, 2.8.2.33
   chondroitin sulfate D (GlcNAc6S-GlcA2S), precursor 4 + PAPS → chondroitin sulfate D (GlcNAc6S-GlcA2S), precursor 5 + H+ + PAP  (Golgi apparatus)
   Genes: CHST3 or CHST7 or CHST15 Closed in the default model.

29. MAR07538, EC 2.8.2.-
   chondroitin sulfate D (GlcNAc6S-GlcA2S), precursor 5 + PAPS → chondroitin sulfate D (GlcNAc6S-GlcA2S) proteoglycan + H+ + PAP  (Golgi apparatus)
   Genes: UST Closed in the default model.

30. MAR07207, EC 2.4.1.223
   3-beta-D-glucuronosyl-3-beta-D-galactosyl-4-beta-D-galactosyl-O-beta-D-xylosylprotein + UDP-N-acetylglucosamine → H+ + heparan sulfate, precursor 1 + UDP  (Golgi apparatus)
   Genes: EXTL3 or EXTL2 Closed in the default model.

31. MAR07208, EC 2.4.1.224, 2.4.1.225
   heparan sulfate, precursor 1 + UDP-glucuronate → H+ + heparan sulfate, precursor 2 + UDP  (Golgi apparatus)
   Genes: EXT2 and EXT1 Closed in the default model.

32. MAR07209, EC 2.4.1.223, 2.4.1.224, 2.4.1.225
   heparan sulfate, precursor 2 + UDP-N-acetylglucosamine → H+ + heparan sulfate, precursor 3 + UDP  (Golgi apparatus)
   Genes: (EXT2 and EXT1) or EXTL3 or EXTL1 Closed in the default model.

33. MAR07210, EC 2.4.1.224, 2.4.1.225
   heparan sulfate, precursor 3 + UDP-glucuronate → H+ + heparan sulfate, precursor 4 + UDP  (Golgi apparatus)
   Genes: EXT2 and EXT1 Closed in the default model.

34. MAR07211, EC 2.4.1.223, 2.4.1.224, 2.4.1.225
   heparan sulfate, precursor 4 + UDP-N-acetylglucosamine → H+ + heparan sulfate, precursor 5 + UDP  (Golgi apparatus)
   Genes: (EXT2 and EXT1) or EXTL3 or EXTL1 Closed in the default model.

35. MAR07212, EC 2.4.1.224, 2.4.1.225
   heparan sulfate, precursor 5 + UDP-glucuronate → H+ + heparan sulfate, precursor 6 + UDP  (Golgi apparatus)
   Genes: EXT2 and EXT1 Closed in the default model.

36. MAR07213, EC 2.4.1.223, 2.4.1.224, 2.4.1.225
   heparan sulfate, precursor 6 + UDP-N-acetylglucosamine → H+ + heparan sulfate, precursor 7 + UDP  (Golgi apparatus)
   Genes: (EXT2 and EXT1) or EXTL3 or EXTL1 Closed in the default model.

37. MAR07214, EC 2.4.1.224, 2.4.1.225
   heparan sulfate, precursor 7 + UDP-glucuronate → H+ + heparan sulfate, precursor 8 + UDP  (Golgi apparatus)
   Genes: EXT2 and EXT1 Closed in the default model.

38. MAR07215, EC 2.4.1.223, 2.4.1.224, 2.4.1.225
   heparan sulfate, precursor 8 + UDP-N-acetylglucosamine → H+ + heparan sulfate, precursor 9 + UDP  (Golgi apparatus)
   Genes: (EXT2 and EXT1) or EXTL3 or EXTL1 Closed in the default model.

39. MAR07216, EC 2.8.2.8
   4 H2O + heparan sulfate, precursor 9 + 4 PAPS → 4 acetate + 4 H+ + heparan sulfate, precursor 10 + 4 PAP  (Golgi apparatus)
   Genes: NDST1 or NDST4 or NDST3 or NDST2 or ENSG00000272916 Closed in the default model.

40. MAR07217, EC 5.1.3.17
   heparan sulfate, precursor 10 → heparan sulfate, precursor 11  (Golgi apparatus)
   Genes: GLCE Closed in the default model.

41. MAR07218, EC 2.8.2.-
   heparan sulfate, precursor 11 + 2 PAPS → 2 H+ + heparan sulfate, precursor 12 + 2 PAP  (Golgi apparatus)
   Genes: HS2ST1 Closed in the default model.

42. MAR07219, EC 2.8.2.-
   heparan sulfate, precursor 12 + 3 PAPS → 3 H+ + heparan sulfate, precursor 13 + 3 PAP  (Golgi apparatus)
   Genes: HS6ST1 or HS6ST2 or HS6ST3 Closed in the default model.

43. MAR07220, EC 2.8.2.23
   heparan sulfate, precursor 13 + PAPS → H+ + heparan sulfate, precursor 14 + PAP  (Golgi apparatus)
   Genes: HS3ST1 or HS3ST4 or HS3ST5 Closed in the default model.

44. MAR07221, EC 2.8.2.23, 2.8.2.29
   heparan sulfate, precursor 14 + PAPS → H+ + heparan sulfate, precursor 15 + PAP  (Golgi apparatus)
   Genes: HS3ST2 or HS3ST4 or HS3ST5 Closed in the default model.

45. MAR07222, EC 2.8.2.23, 2.8.2.30
   heparan sulfate, precursor 15 + PAPS → H+ + heparan sulfate proteoglycan + PAP  (Golgi apparatus)
   Genes: HS3ST1 or HS3ST3B1 or HS3ST3A1 or HS3ST6 or HS3ST4 or HS3ST5 Closed in the default model.